Pathway: Cysteine and methionine metabolism - Candidatus Filomicrobium marinum W
KEGG pathway fil00270
Organism: Candidatus Filomicrobium marinum W (Prokaryotes > Bacteria > Alphaproteobacteria > Filomicrobium)
Projected from a reference pathway through KEGG orthologs, so not all of it need apply to this organism.
Class: Metabolism > Amino acid metabolism

Cysteine and methionine are sulfur-containing amino acids. Cysteine is synthesized from serine through different pathways in different organism groups. In bacteria and plants, cysteine is converted from serine (via acetylserine) by transfer of hydrogen sulfide. In animals, methionine-derived homocysteine is used as sulfur source and its condensation product with serine (cystathionine) is converted to cysteine. Cysteine is metabolized to pyruvate in multiple routes. Methionine is an essential amino acid, which animals cannot synthesize. In bacteria and plants, methionine is synthesized from aspartate. S-Adenosylmethionine (SAM), synthesized from methionine and ATP, is a methyl group donor in many important transfer reactions including DNA methylation for regulation of gene expression. SAM may also be used to regenerate methionine in the methionine salvage pathway.

## Cysteine biosynthesis, serine => cysteine (module M00021, complete in this genome)
(1) L-Serine <=> O-Acetyl-L-serine. L-Serine + Acetyl-CoA <=> O-Acetyl-L-serine + CoA (R00586, EC 2.3.1.30). Catalysed by serine O-acetyltransferase: cysE (BN1229_v1_2838).
(2) O-Acetyl-L-serine + Hydrogen sulfide => L-Cysteine. O-Acetyl-L-serine + Hydrogen sulfide <=> L-Cysteine + Acetate (R00897, EC 2.5.1.47). Catalysed by cysteine synthase: cysK (BN1229_v1_1203), BN1229_v1_3112.

## Methionine biosynthesis, aspartate => homoserine => methionine (module M00017, partly present)
(1) L-Aspartate => 4-Phospho-L-aspartate. ATP + L-Aspartate <=> ADP + 4-Phospho-L-aspartate (R00480, EC 2.7.2.4). Catalysed by aspartate kinase: lysC (BN1229_v1_1254).
(2) 4-Phospho-L-aspartate => L-Aspartate 4-semialdehyde. L-Aspartate 4-semialdehyde + Orthophosphate + NADP+ <=> 4-Phospho-L-aspartate + NADPH + H+ (R02291, EC 1.2.1.11). Catalysed by aspartate-semialdehyde dehydrogenase: asd (BN1229_v1_0884).
(3) L-Aspartate 4-semialdehyde <=> L-Homoserine. L-Homoserine + NAD+ <=> L-Aspartate 4-semialdehyde + NADH + H+ (R01773, EC 1.1.1.3). Catalysed by homoserine dehydrogenase: hom (BN1229_v1_0516). Alternatively: L-Homoserine + NADP+ <=> L-Aspartate 4-semialdehyde + NADPH + H+ (R01775, EC 1.1.1.3). Catalysed by homoserine dehydrogenase: hom.
(4) L-Homoserine <=> O-Succinyl-L-homoserine. Succinyl-CoA + L-Homoserine <=> CoA + O-Succinyl-L-homoserine (R01777, EC 2.3.1.46). Catalysed by homoserine O-acetyltransferase/O-succinyltransferase: metX (BN1229_v1_2199).
(5) O-Succinyl-L-homoserine => L-Cystathionine. Reaction R03260. No gene is listed for this step.
(6) From the product of step 3: L-Homoserine => O-Phospho-L-homoserine. Reaction R01771. No gene is listed for this step.
(7) O-Phospho-L-homoserine => L-Cystathionine. Reaction R13363. No gene is listed for this step.
(8) L-Cystathionine => L-Homocysteine. L-Cystathionine + H2O <=> L-Homocysteine + Ammonia + Pyruvate (R01286, EC 4.4.1.13). Catalysed by cysteine-S-conjugate beta-lyase: metC (BN1229_v1_2409).
(9) L-Homocysteine => L-Methionine. Reaction R00946 or R04405. No gene is listed for this step.

## Methionine degradation (module M00035, partly present)
(1) L-Methionine => S-Adenosyl-L-methionine. Orthophosphate + Diphosphate + S-Adenosyl-L-methionine <=> ATP + L-Methionine + H2O (R00177, EC 2.5.1.6). Catalysed by S-adenosylmethionine synthetase: metK (BN1229_v1_2228).
(2) S-Adenosyl-L-methionine => S-Adenosyl-L-homocysteine. Reaction R04858. No gene is listed for this step.
(3) S-Adenosyl-L-homocysteine => L-Homocysteine. S-Adenosyl-L-homocysteine + H2O <=> Adenosine + L-Homocysteine (R00192, EC 3.13.2.1). Catalysed by adenosylhomocysteinase: ahcY (BN1229_v1_1749).
(4) L-Serine + L-Homocysteine => L-Cystathionine. Reaction R01290. No gene is listed for this step.

## Further reactions
* S-Adenosyl-L-methionine => S-Adenosylmethioninamine. S-Adenosyl-L-methionine + H+ <=> S-Adenosylmethioninamine + CO2 (R00178, EC 4.1.1.50). Catalysed by S-adenosylmethionine decarboxylase: speH (BN1229_v1_1563).
* S-Adenosylmethioninamine => 5'-Methylthioadenosine. S-Adenosylmethioninamine + Putrescine <=> 5'-Methylthioadenosine + Spermidine (R01920, EC 2.5.1.16). Catalysed by spermidine synthase: speE (BN1229_v1_1564).
* 5'-Methylthioadenosine => S-Methyl-5-thio-D-ribose 1-phosphate. 5'-Methylthioadenosine + Orthophosphate <=> Adenine + S-Methyl-5-thio-D-ribose 1-phosphate (R01402, EC 2.4.2.28). Catalysed by 5'-methylthioadenosine phosphorylase: mtnP (BN1229_v1_3505); purine-nucleoside/S-methyl-5'-thioadenosine phosphorylase / adenosine deaminase: BN1229_v1_3482.
* S-Methyl-5-thio-D-ribose 1-phosphate <=> S-Methyl-5-thio-D-ribulose 1-phosphate (R04420, EC 5.3.1.23). Catalysed by methylthioribose-1-phosphate isomerase: mtnA (BN1229_v1_3501).
* Methanethiol => L-Methionine. O-Acetyl-L-homoserine + Methanethiol <=> L-Methionine + Acetate (R00651, EC 2.5.1.49). Catalysed by O-acetylhomoserine (thiol)-lyase: metY (BN1229_v1_3077).
* L-Homoserine => O-Acetyl-L-homoserine. Acetyl-CoA + L-Homoserine <=> CoA + O-Acetyl-L-homoserine (R01776, EC 2.3.1.31). Catalysed by homoserine O-acetyltransferase/O-succinyltransferase: metX.
* O-Acetyl-L-homoserine => L-Homocysteine. O-Acetyl-L-homoserine + Hydrogen sulfide <=> L-Homocysteine + Acetate (R01287, EC 2.5.1.49). Catalysed by O-acetylhomoserine (thiol)-lyase: metY.
* O-Acetyl-L-homoserine => L-Homocysteine. O-Acetyl-L-homoserine + Thiosulfate + Thioredoxin + H+ <=> L-Homocysteine + Sulfite + Thioredoxin disulfide + Acetate (R02026). Catalysed by O-acetylhomoserine (thiol)-lyase: metY.
* 2-Oxobutanoate <=> (S)-2-Aminobutanoate. (S)-2-Aminobutanoate + 2-Oxoglutarate <=> 2-Oxobutanoate + L-Glutamate (R10991, EC 2.6.1.42). Catalysed by branched-chain amino acid aminotransferase: ilvE (BN1229_v1_3471).
* (S)-2-Aminobutanoate => gamma-L-Glutamyl-L-2-aminobutyrate. ATP + L-Glutamate + (S)-2-Aminobutanoate <=> ADP + Orthophosphate + gamma-L-Glutamyl-L-2-aminobutyrate (R10993, EC 6.3.2.2). Catalysed by glutamate---cysteine ligase: BN1229_v1_0167.
* O-Succinyl-L-homoserine => L-Homocysteine. O-Succinyl-L-homoserine + Hydrogen sulfide <=> L-Homocysteine + Succinate (R01288, EC 2.5.1.-). Catalysed by O-succinylhomoserine sulfhydrylase: metZ (BN1229_v1_1329).
* L-Cysteine <=> Pyruvate. L-Cysteine + H2O <=> Hydrogen sulfide + Pyruvate + Ammonia (R00782, EC 4.4.1.13). Catalysed by cysteine-S-conjugate beta-lyase: metC.
* 3-Sulfino-L-alanine => 3-Sulfinylpyruvate. 3-Sulfino-L-alanine + 2-Oxoglutarate <=> 3-Sulfinylpyruvate + L-Glutamate (R02619, EC 2.6.1.1). Catalysed by aspartate aminotransferase: aatA (BN1229_v1_3369).
* Mercaptopyruvate => Pyruvate. Mercaptopyruvate + Thioredoxin <=> Hydrogen sulfide + Pyruvate + Thioredoxin disulfide (R03105, EC 2.8.1.2). Catalysed by thiosulfate/3-mercaptopyruvate sulfurtransferase: sseA (BN1229_v1_3113).
* L-Cysteine <=> Mercaptopyruvate. L-Cysteine + 2-Oxoglutarate <=> Mercaptopyruvate + Glutamate (R00896, EC 2.6.1.1). Catalysed by aspartate aminotransferase: aatA.
* L-Cysteate <=> 3-Sulfopyruvate. L-Cysteate + 2-Oxoglutarate <=> 3-Sulfopyruvate + L-Glutamate (R02433, EC 2.6.1.1). Catalysed by aspartate aminotransferase: aatA.
* L-Cystine => Thiocysteine. L-Cystine + H2O <=> Pyruvate + Ammonia + Thiocysteine (R02408, EC 4.4.1.13). Catalysed by cysteine-S-conjugate beta-lyase: metC.
* L-Serine => Dehydroalanine. L-Serine <=> Dehydroalanine + H2O (R00590, EC 4.3.1.17). Catalysed by L-serine dehydratase: sdaA (BN1229_v1_2282).
* O-Phospho-L-serine <=> 3-Phosphonooxypyruvate. O-Phospho-L-serine + 2-Oxoglutarate <=> 3-Phosphonooxypyruvate + L-Glutamate (R04173, EC 2.6.1.52). Catalysed by phosphoserine aminotransferase: serC (BN1229_v1_0248).
* 3-Phosphonooxypyruvate <=> 3-Phospho-D-glycerate. 3-Phospho-D-glycerate + NAD+ <=> 3-Phosphonooxypyruvate + NADH + H+ (R01513, EC 1.1.1.95). Catalysed by D-3-phosphoglycerate dehydrogenase / 2-oxoglutarate reductase: serA (BN1229_v1_0249).
* O-Phospho-L-serine => L-Cysteine. O-Phospho-L-serine + Hydrogen sulfide <=> L-Cysteine + Orthophosphate (R07274, EC 2.5.1.47). Catalysed by cysteine synthase: cysK, BN1229_v1_3112.
* (S)-3-Sulfolactate <=> 3-Sulfopyruvate. (S)-3-Sulfolactate + NAD+ <=> 3-Sulfopyruvate + NADH + H+ (R05693, EC 1.1.1.310). Catalysed by (S)-sulfolactate dehydrogenase: slcC (BN1229_v1_1881).
* (2R)-3-Sulfolactate <=> 3-Sulfopyruvate. (2R)-3-Sulfolactate + NAD+ <=> 3-Sulfopyruvate + NADH + H+ (R07136, EC 1.1.1.37). Catalysed by malate dehydrogenase: mdh (BN1229_v1_1122).
* (2R)-3-Sulfolactate <=> 3-Sulfopyruvate. (2R)-3-Sulfolactate + NADP+ <=> 3-Sulfopyruvate + NADPH + H+ (R07137, EC 1.1.1.338). Catalysed by (2R)-3-sulfolactate dehydrogenase (NADP+): comC (BN1229_v1_1880).

## Compounds on the reference map, across all species
S-Adenosyl-L-methionine; S-Adenosyl-L-homocysteine; Pyruvate; L-Alanine; L-Aspartate; Glutathione; Sulfate; L-Serine; L-Methionine; Sulfite; L-Cysteine; 2-Oxobutanoate; L-Homocysteine; 5'-Methylthioadenosine; 3-Phospho-D-glycerate; L-Homoserine; Hydrogen sulfide; Methanethiol; L-Aspartate 4-semialdehyde; L-Cystine; L-Cysteate; 3-Sulfino-L-alanine; D-Cysteine; Mercaptopyruvate; O-Acetyl-L-serine; O-Phospho-L-serine; O-Acetyl-L-homoserine; O-Succinyl-L-homoserine; S-Adenosylmethioninamine; 4-Methylthio-2-oxobutanoic acid; 1-Aminocyclopropane-1-carboxylate; L-Homocystine; Thiocysteine; Dehydroalanine; L-Cystathionine; (S)-2-Aminobutanoate; L-Methionine S-oxide; 4-Phospho-L-aspartate; 5-Methylthio-D-ribose; N-Formylmethionine; 3-Phosphonooxypyruvate; S-Inosyl-L-homocysteine; S-Ribosyl-L-homocysteine; S-Methyl-5-thio-D-ribose 1-phosphate; S-Methyl-5-thio-D-ribulose 1-phosphate; Nicotianamine; Aminoacyl-L-methionine; S-Glutathionyl-L-cysteine; 3-Sulfinylpyruvate; 3-Sulfopyruvate; 3-Mercaptolactate; S-Sulfo-L-cysteine; Ethylene; 3-(Methylthio)propanoate; Sulfur dioxide; 1-Deoxy-D-xylulose 5-phosphate; HSO3-; (S)-3-Sulfolactate; (2R)-3-Sulfolactate; 1,2-Dihydroxy-5-(methylthio)pent-1-en-3-one; 2,3-Diketo-5-methylthiopentyl-1-phosphate; 2-Hydroxy-3-keto-5-methylthiopentenyl-1-phosphate; N-Acyl-L-homoserine lactone; 5'-S-Methyl-5'-thioinosine; gamma-L-Glutamyl-L-2-aminobutyrate; Ophthalmate; S-Methyl-1-thio-D-xylulose 5-phosphate

## Modules complete in this genome
* Cysteine biosynthesis, serine => cysteine (M00021)

## Related pathways
* Glycolysis / Gluconeogenesis; Alanine, aspartate and glutamate metabolism; Glycine, serine and threonine metabolism; Valine, leucine and isoleucine biosynthesis; Taurine and hypotaurine metabolism; Glutathione metabolism; Pyruvate metabolism; Propanoate metabolism; Pantothenate and CoA biosynthesis; Terpenoid backbone biosynthesis; Sulfur metabolism
